Cardiolipin Biosynthesis CL(18:0/18:4(6Z,9Z,12Z,15Z)/22:6(4Z,7Z,10Z,13Z,16Z,19Z)/18:1(9Z)) (SMP0212971)

Organism: Homo sapiens
Category: Metabolite Pathway / Metabolic

Reactions among these elements:
1. Dihydroxyacetone phosphate + NADH => Glycerol 3-phosphate + NAD; enzyme: Glycerol-3-phosphate dehydrogenase [NAD(+)], cytoplasmic (GPD1)
2. LysoPA(18:0/0:0) + Stearidonoyl-CoA => Coenzyme A + PA(18:0/18:4(6Z,9Z,12Z,15Z)); enzyme: 1-Acyl-sn-glycerol-3-phosphate acyltransferase epsilon

Proteins:
Glycerol-3-phosphate dehydrogenase [NAD(+)], cytoplasmic (GPD1, P21695); 1-Acyl-sn-glycerol-3-phosphate acyltransferase epsilon (AGPAT5, Q9NUQ2); Phosphatidate cytidylyltransferase 2 (CDS2, O95674); CDP-diacylglycerol--glycerol-3-phosphate 3-phosphatidyltransferase, mitochondrial (PGS1, Q32NB8); Phosphatidylglycerophosphatase and protein-tyrosine phosphatase 1 (PTPMT1, Q8WUK0); Cardiolipin synthase (CRLS1, Q9UJA2); Glycerol-3-phosphate acyltransferase

Genes in the diagram:
GPAM

Metabolites:
CDP-DG(22:6(4Z,7Z,10Z,13Z,16Z,19Z)/18:1(9Z)); Coenzyme A; Cytidine monophosphate; Cytidine triphosphate; Dihydroxyacetone phosphate; Glycerol 3-phosphate; Heptadecanoyl-CoA; Hydrogen Ion; LysoPA(18:0/0:0); NAD; NADH; PA(18:0/18:4(6Z,9Z,12Z,15Z)); PG(16:0/16:0); Phosphate; Pyrophosphate; Stearidonoyl-CoA; Water

Description:
Cardiolipin (CL) is an important component of the inner mitochondrial membrane where it constitutes about 20% of the total lipid composition. It is essential for the optimal function of numerous enzymes that are involved in mitochondrial energy metabolism (Wikipedia). Cardiolipin biosynthesis occurs mainly in the mitochondria, but there also exists an alternative synthesis route for CDP-diacylglycerol that takes place in the endoplasmic reticulum. This second route may supplement this pathway. All membrane-localized enzymes are coloured dark green in the image. First, dihydroxyacetone phosphate (or glycerone phosphate) from glycolysis is used by the cytosolic enzyme glycerol-3-phosphate dehydrogenase [NAD(+)] to synthesize sn-glycerol 3-phosphate. Second, the mitochondrial outer membrane enzyme glycerol-3-phosphate acyltransferase esterifies an acyl-group to the sn-1 position of sn-glycerol 3-phosphate to form 1-acyl-sn-glycerol 3-phosphate (lysophosphatidic acid or LPA). Third, the enzyme 1-acyl-sn-glycerol-3-phosphate acyltransferase converts LPA into phosphatidic acid (PA or 1,2-diacyl-sn-glycerol 3-phosphate) by esterifying an acyl-group to the sn-2 position of the glycerol backbone. PA is then transferred to the inner mitochondrial membrane to continue cardiolipin synthesis. Fourth, magnesium-dependent phosphatidate cytidylyltransferase catalyzes the conversion of PA into CDP-diacylglycerol. Fifth, CDP-diacylglycerol--glycerol-3-phosphate 3-phosphatidyltransferase synthesizes phosphatidylglycerophosphate (PGP). Sixth, phosphatidylglycerophosphatase and protein-tyrosine phosphatase dephosphorylates PGP to form phosphatidylglycerol (PG). Last, cardiolipin synthase catalyzes the synthesis of cardiolipin by transferring a phosphatidyl group from a second CDP-diacylglycerol to PG. It requires a divalent metal cation cofactor.

References:
PMID 16678169, PMID 21173190, PMID 22409430, PMID 16460752, PMID 24549054, PMID 7772607, PMID 14702039, PMID 17974005